One subsystem of blankName (saracardoso/Metabolic_Models), a genome-scale metabolic model of Homo sapiens: 67 reactions and 17 genes.

1. MAR00156, EC 6.2.1.2
   AMP + butyryl-CoA + PPi <-> ATP + butyrate + CoA  (cytosol)
   Genes: ACSM3 or ACSM2B or ACSM1 or ACSM5 or ACSM2A or ACSM4

2. MAR00165, EC 6.2.1.2
   AMP + pentanoyl-CoA + PPi <-> ATP + CoA + valeric acid  (cytosol)
   Genes: ACSM3 or ACSM2B or ACSM1 or ACSM5 or ACSM2A or ACSM4

3. MAR00168, EC 6.2.1.2
   AMP + hexanoyl-CoA + PPi <-> ATP + CoA + hexanoic acid  (cytosol)
   Genes: ACSM3 or ACSM2B or ACSM1 or ACSM5 or ACSM2A or ACSM4

4. MAR00171, EC 6.2.1.2
   AMP + heptanoyl-CoA + PPi -> ATP + CoA + heptylic acid  (cytosol)
   Genes: ACSM3 or ACSM2B or ACSM1 or ACSM5 or ACSM2A or ACSM4 Closed in the default model.

5. MAR00174, EC 6.2.1.2
   AMP + octanoyl-CoA + PPi <-> ATP + CoA + octanoic acid  (cytosol)
   Genes: ACSM3 or ACSM2B or ACSM1 or ACSM5 or ACSM2A or ACSM4

6. MAR00177, EC 6.2.1.2
   AMP + nonanoyl-CoA + PPi -> ATP + CoA + nonanoic acid  (cytosol)
   Genes: ACSM3 or ACSM2B or ACSM1 or ACSM5 or ACSM2A or ACSM4 Closed in the default model.

7. MAR00180, EC 6.2.1.2
   AMP + decanoyl-CoA + PPi <-> ATP + CoA + decanoic acid  (cytosol)
   Genes: ACSM3 or ACSM2B or ACSM1 or ACSM5 or ACSM2A or ACSM4

8. MAR00184, EC 6.2.1.2
   AMP + PPi + undecanoyl-CoA -> ATP + CoA + undecylic acid  (cytosol)
   Genes: ACSM3 or ACSM2B or ACSM1 or ACSM5 or ACSM2A or ACSM4 Closed in the default model.

9. MAR00188, EC 6.2.1.3
   AMP + lauroyl-CoA + PPi -> ATP + CoA + lauric acid  (cytosol)
   Genes: ACSL4 or ACSBG1 or ACSL3 or ACSBG2 or SLC27A2 or ACSL1 or ACSL6 or ACSL5 or MEIKIN Closed in the default model.

10. MAR00192, EC 6.2.1.3
   AMP + PPi + tridecanoyl-CoA <-> ATP + CoA + tridecylic acid  (cytosol)
   Genes: ACSL4 or ACSBG1 or ACSL3 or ACSBG2 or SLC27A2 or ACSL1 or ACSL6 or ACSL5 or MEIKIN

11. MAR00196, EC 6.2.1.3
   AMP + myristoyl-CoA + PPi <-> ATP + CoA + myristic acid  (cytosol)
   Genes: ACSL4 or ACSBG1 or ACSL3 or ACSBG2 or SLC27A2 or ACSL1 or ACSL6 or ACSL5 or MEIKIN

12. MAR00200, EC 6.2.1.3
   (9E)-tetradecenoic acid + ATP + CoA <-> (9E)-tetradecenoyl-CoA + AMP + PPi  (cytosol)
   Genes: ACSL4 or ACSBG1 or ACSL3 or ACSBG2 or SLC27A2 or ACSL1 or ACSL6 or ACSL5 or MEIKIN

13. MAR00204, EC 6.2.1.3
   (7Z)-tetradecenoic acid + ATP + CoA <-> (7Z)-tetradecenoyl-CoA + AMP + PPi  (cytosol)
   Genes: ACSL4 or ACSBG1 or ACSL3 or ACSBG2 or SLC27A2 or ACSL1 or ACSL6 or ACSL5 or MEIKIN

14. MAR00209, EC 6.2.1.3
   5-tetradecenoyl-CoA + AMP + PPi <-> ATP + CoA + physeteric acid  (cytosol)
   Genes: ACSL4 or ACSBG1 or ACSL3 or ACSBG2 or SLC27A2 or ACSL1 or ACSL6 or ACSL5 or MEIKIN

15. MAR00213, EC 6.2.1.3
   AMP + pentadecanoyl-CoA + PPi <-> ATP + CoA + pentadecylic acid  (cytosol)
   Genes: ACSL4 or ACSBG1 or ACSL3 or ACSBG2 or SLC27A2 or ACSL1 or ACSL6 or ACSL5 or MEIKIN

16. MAR00217, EC 6.2.1.3
   AMP + palmitoyl-CoA + PPi <-> ATP + CoA + palmitate  (cytosol)
   Genes: ACSL4 or ACSBG1 or ACSL3 or ACSBG2 or SLC27A2 or ACSL1 or ACSL6 or ACSL5 or MEIKIN
   Evidence: PMID 8584017, 10548543, 17379924, 17681178, 10548543

17. MAR00226, EC 6.2.1.3
   AMP + palmitoleoyl-CoA + PPi <-> ATP + CoA + palmitolate  (cytosol)
   Genes: ACSL4 or ACSBG1 or ACSL3 or ACSBG2 or SLC27A2 or ACSL1 or ACSL6 or ACSL5 or MEIKIN
   Evidence: PMID 8584017, 9784915, 10479480

18. MAR00233, EC 6.2.1.3
   7-hexadecenoyl-CoA + AMP + PPi <-> 7-palmitoleic acid + ATP + CoA  (cytosol)
   Genes: ACSL4 or ACSBG1 or ACSL3 or ACSBG2 or SLC27A2 or ACSL1 or ACSL6 or ACSL5 or MEIKIN

19. MAR00237, EC 6.2.1.3
   AMP + heptadecanoyl-CoA + PPi <-> ATP + CoA + margaric acid  (cytosol)
   Genes: ACSL4 or ACSBG1 or ACSL3 or ACSBG2 or SLC27A2 or ACSL1 or ACSL6 or ACSL5 or MEIKIN

20. MAR00241, EC 6.2.1.3
   (10Z)-heptadecenoic acid + ATP + CoA <-> (10Z)-heptadecenoyl-CoA + AMP + PPi  (cytosol)
   Genes: ACSL4 or ACSBG1 or ACSL3 or ACSBG2 or SLC27A2 or ACSL1 or ACSL6 or ACSL5 or MEIKIN

21. MAR00245, EC 6.2.1.3
   9-heptadecenoyl-CoA + AMP + PPi <-> 9-heptadecylenic acid + ATP + CoA  (cytosol)
   Genes: ACSL4 or ACSBG1 or ACSL3 or ACSBG2 or SLC27A2 or ACSL1 or ACSL6 or ACSL5 or MEIKIN

22. MAR00249, EC 6.2.1.3
   AMP + PPi + stearoyl-CoA <-> ATP + CoA + stearate  (cytosol)
   Genes: ACSL4 or ACSBG1 or ACOT2 or ACSL3 or ACSBG2 or SLC27A2 or ACSL1 or ACSL6 or ACOT4 or ACSL5 or MEIKIN
   Evidence: PMID 8584017

23. MAR00255, EC 6.2.1.3
   (13Z)-octadecenoic acid + ATP + CoA <-> (13Z)-octadecenoyl-CoA + AMP + PPi  (cytosol)
   Genes: ACSL4 or ACSBG1 or ACSL3 or ACSBG2 or SLC27A2 or ACSL1 or ACSL6 or ACSL5 or MEIKIN

24. MAR00271, EC 6.2.1.3
   (13Z)-octadecenoyl-CoA + AMP + PPi <-> (7Z)-octadecenoic acid + ATP + CoA  (cytosol)
   Genes: ACSL4 or ACSBG1 or ACSL3 or ACSBG2 or SLC27A2 or ACSL1 or ACSL6 or ACSL5 or MEIKIN

25. MAR00259, EC 6.2.1.3
   AMP + cis-vaccenoyl-CoA + PPi <-> ATP + cis-vaccenic acid + CoA  (cytosol)
   Genes: ACSL4 or ACSBG1 or ACSL3 or ACSBG2 or SLC27A2 or ACSL1 or ACSL6 or ACSL5 or MEIKIN

26. MAR00263, EC 6.2.1.3
   ATP + CoA + oleate -> AMP + oleoyl-CoA + PPi  (cytosol)
   Genes: ACSL4 or ACSBG1 or ACSL3 or ACSBG2 or SLC27A2 or ACSL1 or ACSL6 or ACSL5 or MEIKIN
   Evidence: PMID 8584017

27. MAR00267, EC 6.2.1.3
   (9E)-octadecenoyl-CoA + AMP + PPi -> ATP + CoA + elaidate  (cytosol)
   Genes: ACSL4 or ACSBG1 or ACSL3 or ACSBG2 or SLC27A2 or ACSL1 or ACSL6 or ACSL5 or MEIKIN Closed in the default model.

28. MAR00275, EC 6.2.1.3
   (6Z,9Z)-octadecadienoic acid + ATP + CoA <-> (6Z,9Z)-octadecadienoyl-CoA + AMP + PPi  (cytosol)
   Genes: ACSL4 or ACSBG1 or ACSL3 or ACSBG2 or SLC27A2 or ACSL1 or ACSL6 or ACSL5 or MEIKIN

29. MAR00279, EC 6.2.1.3
   AMP + nonadecanoyl-CoA + PPi <-> ATP + CoA + nonadecylic acid  (cytosol)
   Genes: ACSL4 or ACSBG1 or ACSL3 or ACSBG2 or SLC27A2 or ACSL1 or ACSL6 or ACSL5 or MEIKIN

30. MAR00283, EC 6.2.1.3
   AMP + eicosanoyl-CoA + PPi <-> ATP + CoA + eicosanoate  (cytosol)
   Genes: ACSL4 or ACSBG1 or ACSL3 or ACSBG2 or SLC27A2 or ACSL1 or ACSL6 or ACSL5 or MEIKIN

31. MAR00289, EC 6.2.1.3
   (13Z)-eicosenoic acid + ATP + CoA <-> (13Z)-eicosenoyl-CoA + AMP + PPi  (cytosol)
   Genes: ACSL4 or ACSBG1 or ACSL3 or ACSBG2 or SLC27A2 or ACSL1 or ACSL6 or ACSL5 or MEIKIN

32. MAR00293, EC 6.2.1.3
   (11Z)-eicosenoyl-CoA + AMP + PPi <-> ATP + cis-gondoic acid + CoA  (cytosol)
   Genes: ACSL4 or ACSBG1 or ACSL3 or ACSBG2 or SLC27A2 or ACSL1 or ACSL6 or ACSL5 or MEIKIN

33. MAR00297, EC 6.2.1.3
   9-eicosenoic acid + ATP + CoA <-> 9-eicosenoyl-CoA + AMP + PPi  (cytosol)
   Genes: ACSL4 or ACSBG1 or ACSL3 or ACSBG2 or SLC27A2 or ACSL1 or ACSL6 or ACSL5 or MEIKIN

34. MAR00301, EC 6.2.1.3
   (8Z,11Z)-eicosadienoyl-CoA + AMP + PPi <-> 8,11-eicosadienoic acid + ATP + CoA  (cytosol)
   Genes: ACSL4 or ACSBG1 or ACSL3 or ACSBG2 or SLC27A2 or ACSL1 or ACSL6 or ACSL5 or MEIKIN

35. MAR00305, EC 6.2.1.3
   (5Z,8Z,11Z)-eicosatrienoyl-CoA + AMP + PPi <-> ATP + CoA + mead acid  (cytosol)
   Genes: ACSL4 or ACSBG1 or ACSL3 or ACSBG2 or SLC27A2 or ACSL1 or ACSL6 or ACSL5 or MEIKIN

36. MAR00309, EC 6.2.1.3
   AMP + heneicosanoyl-CoA + PPi <-> ATP + CoA + henicosanoic acid  (cytosol)
   Genes: ACSL4 or ACSBG1 or ACSL3 or ACSBG2 or SLC27A2 or ACSL1 or ACSL6 or ACSL5 or MEIKIN

37. MAR00313, EC 6.2.1.3
   AMP + docosanoyl-CoA + PPi <-> ATP + behenic acid + CoA  (cytosol)
   Genes: ACSL4 or ACSBG1 or ACSL3 or ACSBG2 or SLC27A2 or ACSL1 or ACSL6 or ACSL5 or MEIKIN

38. MAR00319, EC 6.2.1.3
   (13Z)-docosenoyl-CoA + AMP + PPi <-> ATP + cis-erucic acid + CoA  (cytosol)
   Genes: ACSL4 or ACSBG1 or ACSL3 or ACSBG2 or SLC27A2 or ACSL1 or ACSL6 or ACSL5 or MEIKIN

39. MAR00323, EC 6.2.1.3
   (11Z)-docosenoyl-CoA + AMP + PPi <-> ATP + cis-cetoleic acid + CoA  (cytosol)
   Genes: ACSL4 or ACSBG1 or ACSL3 or ACSBG2 or SLC27A2 or ACSL1 or ACSL6 or ACSL5 or MEIKIN

40. MAR00327, EC 6.2.1.3
   AMP + PPi + tricosanoyl-CoA -> ATP + CoA + tricosanoic acid  (cytosol)
   Genes: ACSL4 or ACSBG1 or ACSL3 or ACSBG2 or SLC27A2 or ACSL1 or ACSL6 or ACSL5 or MEIKIN Closed in the default model.

41. MAR00331, EC 6.2.1.3
   AMP + PPi + tetracosanoyl-CoA <-> ATP + CoA + lignocerate  (cytosol)
   Genes: ACSL4 or ACSBG1 or ACSL3 or ACSBG2 or SLC27A2 or ACSL1 or ACSL6 or ACSL5 or MEIKIN

42. MAR00337, EC 6.2.1.3
   (15Z)-tetracosenoyl-CoA + AMP + PPi <-> ATP + CoA + nervonic acid  (cytosol)
   Genes: ACSL4 or ACSBG1 or ACSL3 or ACSBG2 or SLC27A2 or ACSL1 or ACSL6 or ACSL5 or MEIKIN

43. MAR00341, EC 6.2.1.3
   AMP + hexacosanoyl-CoA + PPi <-> ATP + cerotic acid + CoA  (cytosol)
   Genes: ACSL4 or ACSBG1 or ACSL3 or ACSBG2 or SLC27A2 or ACSL1 or ACSL6 or ACSL5 or MEIKIN

44. MAR00345, EC 6.2.1.3
   AMP + hexacosenoyl-CoA + PPi <-> ATP + CoA + ximenic acid  (cytosol)
   Genes: ACSL4 or ACSBG1 or ACSL3 or ACSBG2 or SLC27A2 or ACSL1 or ACSL6 or ACSL5 or MEIKIN

45. MAR00349, EC 6.2.1.3
   AMP + linolenoyl-CoA + PPi <-> ATP + CoA + linolenate  (cytosol)
   Genes: ACSL4 or ACSBG1 or ACSL3 or ACSBG2 or SLC27A2 or ACSL1 or ACSL6 or ACSL5 or MEIKIN

46. MAR00353, EC 6.2.1.3
   (6Z,9Z,12Z,15Z)-octadecatetraenoyl-CoA + AMP + PPi <-> ATP + CoA + stearidonic acid  (cytosol)
   Genes: ACSL4 or ACSBG1 or ACSL3 or ACSBG2 or SLC27A2 or ACSL1 or ACSL6 or ACSL5 or MEIKIN

47. MAR00357, EC 6.2.1.3
   (8Z,11Z,14Z,17Z)-eicosatetraenoyl-CoA + AMP + PPi <-> ATP + CoA + omega-3-arachidonic acid  (cytosol)
   Genes: ACSL4 or ACSBG1 or ACSL3 or ACSBG2 or SLC27A2 or ACSL1 or ACSL6 or ACSL5 or MEIKIN

48. MAR00361, EC 6.2.1.3
   (5Z,8Z,11Z,14Z,17Z)-eicosapentaenoyl-CoA + AMP + PPi -> ATP + CoA + EPA  (cytosol)
   Genes: ACSL4 or ACSBG1 or ACSL3 or ACSBG2 or SLC27A2 or ACSL1 or ACSL6 or ACSL5 or MEIKIN
   Evidence: PMID 10479480, 9784915, 10479480, 9784915 Closed in the default model.

49. MAR00365, EC 6.2.1.3
   (7Z,10Z,13Z,16Z,19Z)-docosapentaenoyl-CoA + AMP + PPi <-> ATP + CoA + DPA  (cytosol)
   Genes: ACSL4 or ACSBG1 or ACSL3 or ACSBG2 or SLC27A2 or ACSL1 or ACSL6 or ACSL5 or MEIKIN

50. MAR00369, EC 6.2.1.3
   (9Z,12Z,15Z,18Z,21Z)-TPA + ATP + CoA <-> (9Z,12Z,15Z,18Z,21Z)-tetracosapentaenoyl-CoA + AMP + PPi  (cytosol)
   Genes: ACSL4 or ACSBG1 or ACSL3 or ACSBG2 or SLC27A2 or ACSL1 or ACSL6 or ACSL5 or MEIKIN

51. MAR00373, EC 6.2.1.3
   (6Z,9Z,12Z,15Z,18Z,21Z)-THA + ATP + CoA <-> (6Z,9Z,12Z,15Z,18Z,21Z)-tetracosahexaenoyl-CoA + AMP + PPi  (cytosol)
   Genes: ACSL4 or ACSBG1 or ACSL3 or ACSBG2 or SLC27A2 or ACSL1 or ACSL6 or ACSL5 or MEIKIN
   Evidence: PMID 9784915, 9784915

52. MAR00377, EC 6.2.1.3
   (4Z,7Z,10Z,13Z,16Z,19Z)-docosahexaenoyl-CoA + AMP + PPi <-> ATP + CoA + DHA  (cytosol)
   Genes: ACSL4 or ACSBG1 or ACSL3 or ACSBG2 or SLC27A2 or ACSL1 or ACSL6 or ACSL5 or MEIKIN

53. MAR00381, EC 6.2.1.3
   (11Z,14Z,17Z)-eicosatrienoic acid + ATP + CoA <-> (11Z,14Z,17Z)-eicosatrienoyl-CoA + AMP + PPi  (cytosol)
   Genes: ACSL4 or ACSBG1 or ACSL3 or ACSBG2 or SLC27A2 or ACSL1 or ACSL6 or ACSL5 or MEIKIN

54. MAR00385, EC 6.2.1.3
   13,16,19-docosatrienoic acid + ATP + CoA <-> 13,16,19-docosatrienoyl-CoA + AMP + PPi  (cytosol)
   Genes: ACSL4 or ACSBG1 or ACSL3 or ACSBG2 or SLC27A2 or ACSL1 or ACSL6 or ACSL5 or MEIKIN

55. MAR00389, EC 6.2.1.3
   10,13,16,19-docosatetraenoic acid + ATP + CoA <-> 10,13,16,19-docosatetraenoyl-CoA + AMP + PPi  (cytosol)
   Genes: ACSL4 or ACSBG1 or ACSL3 or ACSBG2 or SLC27A2 or ACSL1 or ACSL6 or ACSL5 or MEIKIN

56. MAR00393, EC 6.2.1.3
   12,15,18,21-tetracosatetraenoic acid + ATP + CoA -> 12,15,18,21-tetracosatetraenoyl-CoA + AMP + PPi  (cytosol)
   Genes: ACSL4 or ACSBG1 or ACSL3 or ACSBG2 or SLC27A2 or ACSL1 or ACSL6 or ACSL5 or MEIKIN Closed in the default model.

57. MAR00397, EC 6.2.1.3
   AMP + linoleoyl-CoA + PPi <-> ATP + CoA + linoleate  (cytosol)
   Genes: ACSL4 or ACSBG1 or ACSL3 or ACSBG2 or SLC27A2 or ACSL1 or ACSL6 or ACSL5 or MEIKIN
   Evidence: PMID 8584017

58. MAR00401, EC 6.2.1.3
   AMP + gamma-linolenoyl-CoA + PPi <-> ATP + CoA + gamma-linolenate  (cytosol)
   Genes: ACSL4 or ACSBG1 or ACSL3 or ACSBG2 or SLC27A2 or ACSL1 or ACSL6 or ACSL5 or MEIKIN
   Evidence: PMID 8584017

59. MAR00405, EC 6.2.1.3
   AMP + dihomo-gamma-linolenoyl-CoA + PPi <-> ATP + CoA + dihomo-gamma-linolenate  (cytosol)
   Genes: ACSL4 or ACSBG1 or ACSL3 or ACSBG2 or SLC27A2 or ACSL1 or ACSL6 or ACSL5 or MEIKIN

60. MAR00409, EC 6.2.1.3
   AMP + arachidonyl-CoA + PPi <-> arachidonate + ATP + CoA  (cytosol)
   Genes: ACSL4 or ACSBG1 or ACSL3 or ACSBG2 or SLC27A2 or ACSL1 or ACSL6 or ACSL5 or MEIKIN
   Evidence: PMID 8584017, 12525535, 11889465

61. MAR00413, EC 6.2.1.3
   (7Z,10Z,13Z,16Z)-docosatetraenoyl-CoA + AMP + PPi <-> adrenic acid + ATP + CoA  (cytosol)
   Genes: ACSL4 or ACSBG1 or ACSL3 or ACSBG2 or SLC27A2 or ACSL1 or ACSL6 or ACSL5 or MEIKIN

62. MAR00417, EC 6.2.1.3
   (9Z,12Z,15Z,18Z)-TTA + ATP + CoA <-> (9Z,12Z,15Z,18Z)-tetracosatetraenoyl-CoA + AMP + PPi  (cytosol)
   Genes: ACSL4 or ACSBG1 or ACSL3 or ACSBG2 or SLC27A2 or ACSL1 or ACSL6 or ACSL5 or MEIKIN

63. MAR00421, EC 6.2.1.3
   (6Z,9Z,12Z,15Z,18Z)-TPA + ATP + CoA <-> (6Z,9Z,12Z,15Z,18Z)-tetracosapentaenoyl-CoA + AMP + PPi  (cytosol)
   Genes: ACSL4 or ACSBG1 or ACSL3 or ACSBG2 or SLC27A2 or ACSL1 or ACSL6 or ACSL5 or MEIKIN
   Evidence: PMID 10479480, 9784915, 10479480, 9784915

64. MAR00425, EC 6.2.1.3
   (4Z,7Z,10Z,13Z,16Z)-DPA + ATP + CoA <-> (4Z,7Z,10Z,13Z,16Z)-docosapentaenoyl-CoA + AMP + PPi  (cytosol)
   Genes: ACSL4 or ACSBG1 or ACSL3 or ACSBG2 or SLC27A2 or ACSL1 or ACSL6 or ACSL5 or MEIKIN

65. MAR00429, EC 6.2.1.3
   (11Z,14Z)-eicosadienoic acid + ATP + CoA <-> (11Z,14Z)-eicosadienoyl-CoA + AMP + PPi  (cytosol)
   Genes: ACSL4 or ACSBG1 or ACSL3 or ACSBG2 or SLC27A2 or ACSL1 or ACSL6 or ACSL5 or MEIKIN

66. MAR00433, EC 6.2.1.3
   (13Z,16Z)-docosadienoic acid + ATP + CoA <-> (13Z,16Z)-docosadienoyl-CoA + AMP + PPi  (cytosol)
   Genes: ACSL4 or ACSBG1 or ACSL3 or ACSBG2 or SLC27A2 or ACSL1 or ACSL6 or ACSL5 or MEIKIN

67. MAR00437, EC 6.2.1.3
   10,13,16-docosatrienoyl-CoA + AMP + PPi <-> 10,13,16-docosatriynoic acid + ATP + CoA  (cytosol)
   Genes: ACSL4 or ACSBG1 or ACSL3 or ACSBG2 or SLC27A2 or ACSL1 or ACSL6 or ACSL5 or MEIKIN

Subsystem: Fatty acid activation (cytosolic)